# Biosynthesis of various plant secondary metabolites - Streptococcus pneumoniae SPN034156 (serotype 3)
KEGG pathway spne00999
Organism: Streptococcus pneumoniae SPN034156 (serotype 3) (Prokaryotes > Bacteria > Bacilli > Streptococcus)
Genes are placed on KEGG's reference pathway by orthology. The organism may not use every step.
Class: Metabolism > Biosynthesis of other secondary metabolites

Reactions
- L-Methionine => S-Adenosyl-L-methionine. Orthophosphate + Diphosphate + S-Adenosyl-L-methionine <=> ATP + L-Methionine + H2O (R00177, EC 2.5.1.6). Catalysed by S-adenosylmethionine synthetase: metK (SPN034156_17390).
